Alanine and aspartate metabolism in Staphylococcus aureus M1256
Subsystem of AGORA2 Staphylococcus aureus M1256, a genome-scale metabolic model of Staphylococcus aureus M1256, version 2.01. It holds 8 reactions and 8 genes.

1. L-alanine dehydrogenase, EC 1.4.1.1
   L-alanine + H2O + NAD+ => H+ + NADH + Ammonium + Pyruvate  (cytosol)
   Genes: 1169271.3.1476.peg or 1169271.3.1732.peg

2. Alanine Racemase, EC 5.1.1.1
   L-alanine <=> D-alanine  (cytosol)
   Genes: 1169271.3.1089.peg

3. D-alanine--D-alanine ligase (EC 6.3.2.4)
   2 D-alanine + ATP => ADP + D-Alanyl-D-alanine + H+ + phosphate  (cytosol)

4. Argininosuccinate Lyase, EC 4.3.2.1
   N(omega)-(L-Arginino)succinate <=> L-arginine + Fumarate  (cytosol)
   Genes: 1169271.3.1264_25.peg or 1169271.3.2247_26.peg

5. Argininosuccinate Synthase, EC 6.3.4.5
   L-aspartate + ATP + L-citrulline => AMP + N(omega)-(L-Arginino)succinate + H+ + Diphosphate  (cytosol)
   Genes: 1169271.3.2246_23.peg

6. Asparagine Synthase (Glutamine-Hydrolysing), EC 6.3.5.4
   L-aspartate + ATP + L-glutamine + H2O => AMP + L-asparagine + L-glutamate + H+ + Diphosphate  (cytosol)

7. L-Asparagine Amidohydrolase / Cyanoamino Acid Metabolism / Nitrogen Metabolism Ec:3.5.1.1 Ec:3.5.1.38
   L-asparagine + H2O => L-aspartate + Ammonium  (cytosol)
   Genes: 1169271.3.1694_15.peg

8. Aspartate Transaminase, EC 2.6.1.1
   2-Oxoglutarate + L-aspartate <=> L-glutamate + Oxaloacetate  (cytosol)
   Genes: 1169271.3.1235.peg